Glycerophospholipid metabolism in an organism or community that the file does not name
Subsystem of JCP8151B.KEGGprot (emmamglass/reconstructor), a genome-scale metabolic model of an organism or community that the file does not name. It holds 5 reactions and 5 genes.
The model file names no subsystems; reactions are grouped by the subsystem or pathway that their identifiers have in BiGG, VMH, KEGG or MetaCyc, so a group may be only a fragment of its pathway.
Identifiers like gvg:HMPREF0421_20811 are KEGG genes, often of other species, which seem to stand in for this genome's matching genes.

- CTP + 1,2-diacyl-sn-glycerol 3-phosphate <=> PPi + CDP-diacylglycerol in the cytosol. CTP:phosphatidate cytidyltransferase (EC 2.7.7.41), encoded by gvg:HMPREF0421_20811.
- Glycerol-3-phosphate + CDP-diacylglycerol <=> CMP + Phosphatidylglycerophosphate + H+ in the cytosol. CDPdiacylglycerol:sn-glycerol-3-phosphate 3-phosphatidyltransferase (EC 2.7.8.5), encoded by gvg:HMPREF0421_20870 or gvh:HMPREF9231_0710.
- Phosphatidylglycerol + CDP-diacylglycerol <=> Cardiolipin + CMP + H+ in the cytosol. Cdp-Diacylglycerol:Phosphatidylglycerol 3-Phosphatidyltransferase (EC 2.7.8.-), encoded by gvg:HMPREF0421_20814.
- NAD + Glycerol-3-phosphate <=> NADH + H+ + Glycerone-phosphate in the cytosol. 1.1.1.8-RXN (EC 1.1.1.94), encoded by gvg:HMPREF0421_20312.
- NADP + Glycerol-3-phosphate <=> NADPH + H+ + Glycerone-phosphate in the cytosol. Glycerol-3-Phosphate Dehydrogenase (Nad(P)+)-(Nadp) (EC 1.1.1.94), encoded by gvg:HMPREF0421_20312.

Genes: gvg:HMPREF0421_20870, gvh:HMPREF9231_0710, gvg:HMPREF0421_20814, gvg:HMPREF0421_20811, gvg:HMPREF0421_20312